Carbon metabolism - Gloeomargaritales cyanobacterium VI4D9
KEGG pathway gcy01200
Organism: Gloeomargaritales cyanobacterium VI4D9 (Prokaryotes > Bacteria > Cyanobacteriota > unclassified Gloeomargaritales)
Derived from the reference map by orthology, which does not show that the pathway is active here.
Only part of this genome's gene assignments is listed here.
Class: Pathway map

Reductive pentose phosphate cycle (Calvin cycle) (module M00165, complete in this genome):
Step 1: CO2 + D-Ribulose 1,5-bisphosphate => 3-Phospho-D-glycerate. D-Ribulose 1,5-bisphosphate + CO2 + H2O <=> 2 3-Phospho-D-glycerate (R00024, EC 4.1.1.39). Catalysed by ribulose-bisphosphate carboxylase large chain: LQF76_08980; ribulose-bisphosphate carboxylase small chain: LQF76_08970.
Step 2: 3-Phospho-D-glycerate <=> 3-Phospho-D-glyceroyl phosphate. ATP + 3-Phospho-D-glycerate <=> ADP + 3-Phospho-D-glyceroyl phosphate (R01512, EC 2.7.2.3). Catalysed by phosphoglycerate kinase: LQF76_11960.
Step 3: 3-Phospho-D-glyceroyl phosphate <=> D-Glyceraldehyde 3-phosphate. D-Glyceraldehyde 3-phosphate + Orthophosphate + NAD+ <=> 3-Phospho-D-glyceroyl phosphate + NADH + H+ (R01061, EC 1.2.1.12, 1.2.1.59). Catalysed by glyceraldehyde 3-phosphate dehydrogenase (phosphorylating): gap (LQF76_01130); glyceraldehyde-3-phosphate dehydrogenase (NAD(P)+) (phosphorylating): LQF76_01570. Alternatively: D-Glyceraldehyde 3-phosphate + Orthophosphate + NADP+ <=> 3-Phospho-D-glyceroyl phosphate + NADPH + H+ (R01063, EC 1.2.1.59). Catalysed by glyceraldehyde-3-phosphate dehydrogenase (NAD(P)+) (phosphorylating): LQF76_01570.
Step 4: D-Glyceraldehyde 3-phosphate <=> Glycerone phosphate (R01015, EC 5.3.1.1). Catalysed by triosephosphate isomerase (TIM): tpiA (LQF76_00620).
Step 5: D-Glyceraldehyde 3-phosphate + Glycerone phosphate <=> D-Fructose 1,6-bisphosphate. D-Fructose 1,6-bisphosphate <=> Glycerone phosphate + D-Glyceraldehyde 3-phosphate (R01068, EC 4.1.2.13). Catalysed by fructose-bisphosphate aldolase, class II: fba (LQF76_03135).
Step 6: D-Fructose 1,6-bisphosphate => D-Fructose 6-phosphate. D-Fructose 1,6-bisphosphate + H2O <=> D-Fructose 6-phosphate + Orthophosphate (R00762, EC 3.1.3.11). Catalysed by fructose-1,6-bisphosphatase I: fbp (LQF76_03195); fructose-1,6-bisphosphatase II / sedoheptulose-1,7-bisphosphatase: glpX (LQF76_00380).
Step 7: D-Fructose 6-phosphate + D-Glyceraldehyde 3-phosphate <=> D-Erythrose 4-phosphate + D-Xylulose 5-phosphate (R01067, EC 2.2.1.1). Catalysed by transketolase: tkt (LQF76_00920).
Step 8: D-Erythrose 4-phosphate + Glycerone phosphate => Sedoheptulose 1,7-bisphosphate. Sedoheptulose 1,7-bisphosphate <=> Glycerone phosphate + D-Erythrose 4-phosphate (R01829, EC 4.1.2.13). Catalysed by fructose-bisphosphate aldolase, class II: fba.
Step 9: From the product of step 7: D-Erythrose 4-phosphate + D-Fructose 6-phosphate <=> Sedoheptulose 7-phosphate + D-Glyceraldehyde 3-phosphate. Sedoheptulose 7-phosphate + D-Glyceraldehyde 3-phosphate <=> D-Erythrose 4-phosphate + D-Fructose 6-phosphate (R08575, EC 2.2.1.2). Catalysed by transaldolase: tal (LQF76_12945).
Step 10: From the product of step 8: Sedoheptulose 1,7-bisphosphate => Sedoheptulose 7-phosphate. Sedoheptulose 1,7-bisphosphate + H2O <=> Sedoheptulose 7-phosphate + Orthophosphate (R01845, EC 3.1.3.11, 3.1.3.37). Catalysed by fructose-1,6-bisphosphatase II / sedoheptulose-1,7-bisphosphatase: glpX.
Step 11: Sedoheptulose 7-phosphate + D-Glyceraldehyde 3-phosphate <=> D-Ribose 5-phosphate + D-Xylulose 5-phosphate (R01641, EC 2.2.1.1). Catalysed by transketolase: tkt.
Step 12: D-Ribose 5-phosphate <=> D-Ribulose 5-phosphate (R01056, EC 5.3.1.6). Catalysed by ribose 5-phosphate isomerase A: rpiA (LQF76_09400).
Step 13: From the product of step 11: D-Xylulose 5-phosphate <=> D-Ribulose 5-phosphate. D-Ribulose 5-phosphate <=> D-Xylulose 5-phosphate (R01529, EC 5.1.3.1). Catalysed by ribulose-phosphate 3-epimerase: rpe (LQF76_02945).
Step 14: D-Ribulose 5-phosphate => D-Ribulose 1,5-bisphosphate. ATP + D-Ribulose 5-phosphate <=> ADP + D-Ribulose 1,5-bisphosphate (R01523, EC 2.7.1.19). Catalysed by phosphoribulokinase: LQF76_08390.

Pentose phosphate pathway (Pentose phosphate cycle) (module M00004, complete in this genome):
Step 1: beta-D-Glucose 6-phosphate => D-Glucono-1,5-lactone 6-phosphate. beta-D-Glucose 6-phosphate + NADP+ <=> D-Glucono-1,5-lactone 6-phosphate + NADPH + H+ (R02736, EC 1.1.1.363, 1.1.1.49). Catalysed by glucose-6-phosphate 1-dehydrogenase: zwf (LQF76_13970). Alternatively: beta-D-Glucose 6-phosphate + NAD+ <=> D-Glucono-1,5-lactone 6-phosphate + NADH + H+ (R10907, EC 1.1.1.363). Catalysed by glucose-6-phosphate 1-dehydrogenase: zwf.
Step 2: D-Glucono-1,5-lactone 6-phosphate => 6-Phospho-D-gluconate. D-Glucono-1,5-lactone 6-phosphate + H2O <=> 6-Phospho-D-gluconate (R02035, EC 3.1.1.31). Catalysed by 6-phosphogluconolactonase: pgl (LQF76_04105).
Step 3: 6-Phospho-D-gluconate => D-Ribulose 5-phosphate. 6-Phospho-D-gluconate + NADP+ <=> D-Ribulose 5-phosphate + CO2 + NADPH + H+ (R01528, EC 1.1.1.44). Catalysed by 6-phosphogluconate dehydrogenase: gndA (LQF76_01040). Alternatively: 6-Phospho-D-gluconate + NAD+ <=> D-Ribulose 5-phosphate + CO2 + NADH + H+ (R10221, EC 1.1.1.343). Catalysed by 6-phosphogluconate dehydrogenase: gndA.
Step 4: D-Ribulose 5-phosphate <=> D-Xylulose 5-phosphate. Reaction R01529 (rpe), as in step 13 of module M00165.
Step 5: From the product of step 3: D-Ribulose 5-phosphate <=> D-Ribose 5-phosphate. Reaction R01056 (rpiA), as in step 12 of module M00165.
Step 6: D-Ribose 5-phosphate + D-Xylulose 5-phosphate <=> Sedoheptulose 7-phosphate + D-Glyceraldehyde 3-phosphate. Reaction R01641 (tkt), as in step 11 of module M00165.
Step 7: Sedoheptulose 7-phosphate + D-Glyceraldehyde 3-phosphate <=> D-Erythrose 4-phosphate + D-Fructose 6-phosphate. Reaction R08575 (tal), as in step 9 of module M00165.
Step 8: D-Erythrose 4-phosphate + D-Xylulose 5-phosphate <=> D-Fructose 6-phosphate + D-Glyceraldehyde 3-phosphate. Reaction R01067 (tkt), as in step 7 of module M00165.
Step 9: D-Fructose 6-phosphate <=> alpha-D-Glucose 6-phosphate. alpha-D-Glucose 6-phosphate <=> D-Fructose 6-phosphate (R13199, EC 5.3.1.9). Catalysed by glucose-6-phosphate isomerase: LQF76_11200.
Step 10: alpha-D-Glucose 6-phosphate <=> beta-D-Glucose 6-phosphate (R02739, EC 5.3.1.9). Catalysed by glucose-6-phosphate isomerase: LQF76_11200.

Glycolysis, core module involving three-carbon compounds (module M00002, complete in this genome):
Step 1: Glycerone phosphate <=> D-Glyceraldehyde 3-phosphate. Reaction R01015 (tpiA), as in step 4 of module M00165.
Step 2: D-Glyceraldehyde 3-phosphate <=> 3-Phospho-D-glyceroyl phosphate. Reaction R01061 (gap, LQF76_01570), as in step 3 of module M00165. Alternatively: Reaction R01063 (LQF76_01570), as in step 3 of module M00165.
Step 3: 3-Phospho-D-glyceroyl phosphate <=> 3-Phospho-D-glycerate. Reaction R01512 (LQF76_11960), as in step 2 of module M00165.
Step 4: 3-Phospho-D-glycerate <=> 2-Phospho-D-glycerate. 2-Phospho-D-glycerate <=> 3-Phospho-D-glycerate (R01518, EC 5.4.2.12). Catalysed by 2,3-bisphosphoglycerate-independent phosphoglycerate mutase: gpmI (LQF76_06665).
Step 5: 2-Phospho-D-glycerate <=> Phosphoenolpyruvate. 2-Phospho-D-glycerate <=> Phosphoenolpyruvate + H2O (R00658, EC 4.2.1.11). Catalysed by enolase 1/2/3: eno (LQF76_10430).
Step 6: Phosphoenolpyruvate => Pyruvate. ATP + Pyruvate <=> ADP + Phosphoenolpyruvate (R00200, EC 2.7.1.40). Catalysed by pyruvate kinase: pyk (LQF76_01425), pyk (LQF76_08590).

Glycine cleavage system (module M00621, complete in this genome):
Step 1: Glycine + Lipoylprotein <=> [Protein]-S8-aminomethyldihydrolipoyllysine + CO2 (R03425, EC 1.4.4.2). Catalysed by glycine cleavage system P protein (glycine dehydrogenase): gcvP (LQF76_05750).
Step 2: [Protein]-S8-aminomethyldihydrolipoyllysine + Tetrahydrofolate <=> Dihydrolipoylprotein + 5,10-Methylenetetrahydrofolate + Ammonia (R04125, EC 2.1.2.10). Catalysed by glycine cleavage system T protein (aminomethyltransferase): gcvT (LQF76_04550).
Step 3: Dihydrolipoylprotein => Lipoylprotein. Dihydrolipoylprotein + NAD+ <=> Lipoylprotein + NADH + H+ (R03815, EC 1.8.1.4). Catalysed by dihydrolipoyl dehydrogenase: lpdA (LQF76_03395).
Step 4: From the substrate of step 2: Glycine + Tetrahydrofolate => Ammonia + 5,10-Methylenetetrahydrofolate. Glycine + Tetrahydrofolate + NAD+ <=> 5,10-Methylenetetrahydrofolate + Ammonia + CO2 + NADH + H+ (R01221, EC 1.4.1.27). Catalysed by glycine cleavage system P protein (glycine dehydrogenase): gcvP; dihydrolipoyl dehydrogenase: lpdA; glycine cleavage system T protein (aminomethyltransferase): gcvT; glycine cleavage system H protein: gcvH (LQF76_04555).

Citrate cycle, first carbon oxidation, oxaloacetate => 2-oxoglutarate (module M00010, complete in this genome):
Step 1: Oxaloacetate + Acetyl-CoA <=> Citrate. Citrate + CoA <=> Acetyl-CoA + H2O + Oxaloacetate (R00351, EC 2.3.3.5). Catalysed by 2-methylcitrate synthase: LQF76_12140.
Step 2: Citrate => Isocitrate. Citrate <=> cis-Aconitate + H2O (R01325, EC 4.2.1.3). Catalysed by aconitate hydratase 2 / 2-methylisocitrate dehydratase: acnB (LQF76_01825). Then: Isocitrate <=> cis-Aconitate + H2O (R01900, EC 4.2.1.3). Catalysed by aconitate hydratase 2 / 2-methylisocitrate dehydratase: acnB. Alternatively: Citrate <=> Isocitrate (R01324, EC 4.2.1.3). Catalysed by aconitate hydratase 2 / 2-methylisocitrate dehydratase: acnB.
Step 3: Isocitrate => 2-Oxoglutarate. Isocitrate + NADP+ <=> Oxalosuccinate + NADPH + H+ (R01899, EC 1.1.1.42). Catalysed by isocitrate dehydrogenase: LQF76_02150. Then: Oxalosuccinate <=> 2-Oxoglutarate + CO2 (R00268, EC 1.1.1.42). Catalysed by isocitrate dehydrogenase: LQF76_02150. Alternatively: Isocitrate + NADP+ <=> 2-Oxoglutarate + CO2 + NADPH + H+ (R00267, EC 1.1.1.42). Catalysed by isocitrate dehydrogenase: LQF76_02150.

Cysteine biosynthesis, serine => cysteine (module M00021, complete in this genome):
Step 1: L-Serine => O-Acetyl-L-serine. L-Serine + Acetyl-CoA <=> O-Acetyl-L-serine + CoA (R00586, EC 2.3.1.30). Catalysed by serine O-acetyltransferase: cysE (LQF76_02560).
Step 2: O-Acetyl-L-serine + Hydrogen sulfide => L-Cysteine. O-Acetyl-L-serine + Hydrogen sulfide <=> L-Cysteine + Acetate (R00897, EC 2.5.1.47). Catalysed by cysteine synthase: cysK (LQF76_13500), LQF76_14890.

Glycolysis (Embden-Meyerhof pathway), glucose => pyruvate (module M00001, partly present):
Step 1: alpha-D-Glucose => alpha-D-Glucose 6-phosphate. ATP + alpha-D-Glucose <=> ADP + alpha-D-Glucose 6-phosphate (R01786, EC 2.7.1.2). Catalysed by glucokinase: LQF76_01700; glucokinase: LQF76_09610. Alternatively: Polyphosphate + alpha-D-Glucose <=> Polyphosphate + alpha-D-Glucose 6-phosphate (R02189, EC 2.7.1.63). Catalysed by polyphosphate glucokinase: LQF76_06005.
Step 2: alpha-D-Glucose 6-phosphate <=> D-Fructose 6-phosphate. Reaction R13199 (LQF76_11200), as in step 9 of module M00004.
Step 3: D-Fructose 6-phosphate => D-Fructose 1,6-bisphosphate. Reaction R00756 or R05805.
Step 4: D-Fructose 1,6-bisphosphate <=> Glycerone phosphate + D-Glyceraldehyde 3-phosphate. Reaction R01068 (fba), as in step 5 of module M00165.
Step 5: Glycerone phosphate <=> D-Glyceraldehyde 3-phosphate. Reaction R01015 (tpiA), as in step 4 of module M00165.
Step 6: D-Glyceraldehyde 3-phosphate <=> 3-Phospho-D-glyceroyl phosphate. Reaction R01061 (gap, LQF76_01570), as in step 3 of module M00165. Alternatively: Reaction R01063 (LQF76_01570), as in step 3 of module M00165.
Step 7: 3-Phospho-D-glyceroyl phosphate <=> 3-Phospho-D-glycerate. Reaction R01512 (LQF76_11960), as in step 2 of module M00165.
Step 8: 3-Phospho-D-glycerate <=> 2-Phospho-D-glycerate. Reaction R01518 (gpmI), as in step 4 of module M00002.
Step 9: 2-Phospho-D-glycerate <=> Phosphoenolpyruvate. Reaction R00658 (eno), as in step 5 of module M00002.
Step 10: Phosphoenolpyruvate => Pyruvate. Reaction R00200 (pyk), as in step 6 of module M00002.

Further reactions:
- Acetyl-CoA => Malonyl-CoA. ATP + Acetyl-CoA + HCO3- <=> ADP + Orthophosphate + Malonyl-CoA (R00742, EC 6.4.1.2). Catalysed by acetyl-CoA carboxylase, biotin carboxylase subunit: accC (LQF76_05410); acetyl-CoA carboxylase carboxyl transferase subunit alpha: LQF76_09050; acetyl-CoA carboxylase carboxyl transferase subunit beta: accD (LQF76_04530); acetyl-CoA carboxylase biotin carboxyl carrier protein: accB (LQF76_00270).
- Succinate <=> Fumarate. Quinone + Succinate <=> Hydroquinone + Fumarate (R02164, EC 1.3.5.1). Catalysed by succinate dehydrogenase flavoprotein subunit: LQF76_03410; succinate dehydrogenase iron-sulfur subunit: LQF76_08310; succinate dehydrogenase cytochrome b subunit: LQF76_03405.
- Fumarate <=> (S)-Malate. (S)-Malate <=> Fumarate + H2O (R01082, EC 4.2.1.2). Catalysed by fumarate hydratase, class II: fumC (LQF76_02195).
- Phosphoenolpyruvate => Oxaloacetate. Orthophosphate + Oxaloacetate <=> H2O + Phosphoenolpyruvate + CO2 (R00345, EC 4.1.1.31). Catalysed by phosphoenolpyruvate carboxylase: ppc (LQF76_10350).
- D-Ribulose 1,5-bisphosphate => 2-Phosphoglycolate + 3-Phospho-D-glycerate. D-Ribulose 1,5-bisphosphate + Oxygen <=> 3-Phospho-D-glycerate + 2-Phosphoglycolate (R03140, EC 4.1.1.39). Catalysed by ribulose-bisphosphate carboxylase large chain: LQF76_08980; ribulose-bisphosphate carboxylase small chain: LQF76_08970.
- Glycine => L-Serine. 5,10-Methylenetetrahydrofolate + Glycine + H2O <=> Tetrahydrofolate + L-Serine (R00945, EC 2.1.2.1). Catalysed by glycine hydroxymethyltransferase: LQF76_08280.
- (S)-Malate <=> Pyruvate. (S)-Malate + NAD+ <=> Pyruvate + CO2 + NADH + H+ (R00214, EC 1.1.1.38). Catalysed by malate dehydrogenase (oxaloacetate-decarboxylating): LQF76_13705.
- Acetate <=> Acetyl phosphate. ATP + Acetate <=> ADP + Acetyl phosphate (R00315, EC 2.7.2.1). Catalysed by acetate kinase: LQF76_03150.
- Acetate => Acetyl-CoA. ATP + Acetate + CoA <=> AMP + Diphosphate + Acetyl-CoA (R00235, EC 6.2.1.1). Catalysed by acetyl-CoA synthetase: acs (LQF76_07590).
- 10-Formyltetrahydrofolate => 5,10-Methenyltetrahydrofolate. 5,10-Methenyltetrahydrofolate + H2O <=> 10-Formyltetrahydrofolate + H+ (R01655, EC 3.5.4.9). Catalysed by methylenetetrahydrofolate dehydrogenase (NADP+) / methenyltetrahydrofolate cyclohydrolase: folD (LQF76_07820).
- 5,10-Methenyltetrahydrofolate => 5,10-Methylenetetrahydrofolate. 5,10-Methylenetetrahydrofolate + NADP+ <=> 5,10-Methenyltetrahydrofolate + NADPH (R01220, EC 1.5.1.5). Catalysed by methylenetetrahydrofolate dehydrogenase (NADP+) / methenyltetrahydrofolate cyclohydrolase: folD.
- 5,10-Methylenetetrahydrofolate => 5-Methyltetrahydrofolate. 5-Methyltetrahydrofolate + NAD+ <=> 5,10-Methylenetetrahydrofolate + NADH + H+ (R07168, EC 1.5.1.54). Catalysed by methylenetetrahydrofolate reductase (NADH): LQF76_02355.
- 2-Dehydro-3-deoxy-6-phospho-D-gluconate <=> D-Glyceraldehyde 3-phosphate + Pyruvate (R05605, EC 4.1.2.14). Catalysed by 2-dehydro-3-deoxyphosphogluconate aldolase / (4S)-4-hydroxy-2-oxoglutarate aldolase: LQF76_11540.
- 3-Phospho-D-glycerate => 3-Phosphonooxypyruvate. 3-Phospho-D-glycerate + NAD+ <=> 3-Phosphonooxypyruvate + NADH + H+ (R01513, EC 1.1.1.95). Catalysed by D-3-phosphoglycerate dehydrogenase / 2-oxoglutarate reductase: serA (LQF76_03090).
- D-Ribose 5-phosphate <=> 5-Phospho-alpha-D-ribose 1-diphosphate. ATP + D-Ribose 5-phosphate <=> AMP + 5-Phospho-alpha-D-ribose 1-diphosphate (R01049, EC 2.7.6.1). Catalysed by ribose-phosphate pyrophosphokinase: LQF76_07280.
- (Z)-But-2-ene-1,2,3-tricarboxylate <=> (2S,3R)-3-Hydroxybutane-1,2,3-tricarboxylate. (2S,3R)-3-Hydroxybutane-1,2,3-tricarboxylate <=> (Z)-But-2-ene-1,2,3-tricarboxylate + H2O (R04425, EC 4.2.1.99). Catalysed by aconitate hydratase 2 / 2-methylisocitrate dehydratase: acnB.
- Pyruvate => Acetyl-CoA. Pyruvate + CoA + NAD+ <=> Acetyl-CoA + CO2 + NADH + H+ (R00209, EC 1.2.1.104). Catalysed by pyruvate dehydrogenase E1 component subunit alpha: pdhA (LQF76_06095); pyruvate dehydrogenase E1 component subunit beta: LQF76_06100; dihydrolipoyl dehydrogenase: lpdA; pyruvate dehydrogenase E2 component (dihydrolipoyllysine-residue acetyltransferase): LQF76_13515.
- 2-Oxoglutarate => Succinyl-CoA. 2-Oxoglutarate + CoA + NAD+ <=> Succinyl-CoA + CO2 + NADH + H+ (R08549, EC 1.2.1.105). Catalysed by dihydrolipoyl dehydrogenase: lpdA.
- alpha-D-Glucose 6-phosphate <=> beta-D-Fructose 6-phosphate (R02740, EC 5.3.1.9). Catalysed by glucose-6-phosphate isomerase: LQF76_11200.

Modules complete in this genome:
- Cysteine biosynthesis, serine => cysteine (M00021)
- Citrate cycle, first carbon oxidation, oxaloacetate => 2-oxoglutarate (M00010)
- Glycolysis, core module involving three-carbon compounds (M00002)
- Pentose phosphate pathway (Pentose phosphate cycle) (M00004)
- PRPP biosynthesis, ribose-5P => PRPP (M00005)
- Pentose phosphate pathway, oxidative phase, glucose-6P => ribulose-5P (M00006)
- Pentose phosphate pathway, non-oxidative phase, fructose-6P => ribose-5P (M00007)
- Glycine cleavage system (M00621)
- Pyruvate oxidation, pyruvate => acetyl-CoA (M00307)
- Reductive pentose phosphate cycle (Calvin cycle) (M00165)
